KBase model GCF_000017545.1: Glycolysis / Gluconeogenesis
Organism: Fervidobacterium nodosum Rt17-B1
15 reactions and 14 genes.
The model file names no subsystems; reactions are grouped by the subsystem or pathway that their identifiers have in BiGG, VMH, KEGG or MetaCyc, so a group may be only a fragment of its pathway.

reaction | equation | compartment | EC | gene rule | PMID
rxn00247_c0: ATP:oxaloacetate carboxy-lyase (transphosphorylating;phosphoenolpyruvate-forming) | ATP + Oxaloacetate → ADP + CO2 + Phosphoenolpyruvate | cytosol | 4.1.1.49 | FNOD_RS03625 and FNOD_RS07535 | -
rxn00148_c0: ATP:pyruvate 2-O-phosphotransferase | ATP + Pyruvate ⇌ ADP + Phosphoenolpyruvate + H+ | cytosol | 2.7.1.40 | FNOD_RS05320 | -
rxn00459_c0: 2-phospho-D-glycerate hydro-lyase (phosphoenolpyruvate-forming) | 2-Phospho-D-glycerate ⇌ H2O + Phosphoenolpyruvate | cytosol | 4.2.1.11 | FNOD_RS08960 | -
rxn00781_c0: D-Glyceraldehyde-3-phosphate:NAD+ oxidoreductase(phosphorylating) | NAD + Phosphate + Glyceraldehyde3-phosphate ⇌ NADH + H+ + 1,3-Bisphospho-D-glycerate | cytosol | 1.2.1.12, 1.2.1.59 | FNOD_RS03825 | -
rxn01100_c0: ATP:3-phospho-D-glycerate 1-phosphotransferase | ATP + 3-Phosphoglycerate ⇌ ADP + 1,3-Bisphospho-D-glycerate | cytosol | 2.7.2.3 | FNOD_RS03820 | -
rxn01103_c0: 3-Phospho-D-glyceroyl phosphate phosphohydrolase | H2O + 1,3-Bisphospho-D-glycerate → Phosphate + H+ + 3-Phosphoglycerate | cytosol | 3.6.1.7 | FNOD_RS06725 | -
rxn01106_c0: 2-Phospho-D-glycerate 2,3-phosphomutase | 2-Phospho-D-glycerate ⇌ 3-Phosphoglycerate | cytosol | 5.4.2.1, 5.4.2.11, 5.4.2.12 | FNOD_RS03780 | -
rxn00499_c0: (S)-Lactate:NAD+ oxidoreductase | NAD + L-Lactate ⇌ NADH + Pyruvate + H+ | cytosol | 1.1.1.27 | FNOD_RS06155 | -
rxn00747_c0: D-glyceraldehyde-3-phosphate aldose-ketose-isomerase | Glyceraldehyde3-phosphate ⇌ Glycerone-phosphate | cytosol | 5.3.1.1 | FNOD_RS03815 | -
rxn08615_c0: glycogen synthase (ADPGlc) | ADPglucose + glycogen(n-1) ⇌ ADP + Glycogen | cytosol | 2.4.1.21 | FNOD_RS01570 | -
rxn01169_c0: ATP:beta-D-glucose 6-phosphotransferase | ATP + beta-D-Glucose ⇌ ADP + H+ + beta-D-Glucose 6-phosphate | cytosol | 2.7.1.1, 2.7.1.2 | FNOD_RS00475 | -
rxn02380_c0: beta-D-Glucose 6-phosphate ketol-isomerase | beta-D-Glucose 6-phosphate ⇌ D-fructose-6-phosphate | cytosol | 5.3.1.9 | FNOD_RS04570 | -
rxn01977_c0: alpha-D-Glucose 6-phosphate ketol-isomerase | D-glucose-6-phosphate ⇌ beta-D-Glucose 6-phosphate | cytosol | 5.1.3.15, 5.3.1.9 | FNOD_RS04570 | -
rxn00543_c0: Ethanol:NAD+ oxidoreductase | NAD + Ethanol ⇌ NADH + H+ + Acetaldehyde | cytosol | 1.1.1.1, 1.1.1.71 | FNOD_RS00270 | -
rxn00507_c0: Acetaldehyde:NADP+ oxidoreductase | NADPH + Acetate + 2 H+ → H2O + NADP + Acetaldehyde | cytosol | 1.2.1.3, 1.2.1.4, 1.2.1.5 | - | -